Pathway: Peptidoglycan biosynthesis - Paenibacillus sp. FSL R5-0345
KEGG pathway paef00550
Organism: Paenibacillus sp. FSL R5-0345 (Prokaryotes > Bacteria > Bacilli > Paenibacillus)
Genes are placed on KEGG's reference pathway by orthology. The organism may not use every step.
Class: Metabolism > Glycan biosynthesis and metabolism

## Reactions
* UDP-N-acetyl-alpha-D-glucosamine => UDP-N-acetyl-3-(1-carboxyvinyl)-D-glucosamine. Phosphoenolpyruvate + UDP-N-acetyl-alpha-D-glucosamine <=> UDP-N-acetyl-3-(1-carboxyvinyl)-D-glucosamine + Orthophosphate (R00660, EC 2.5.1.7). Catalysed by UDP-N-acetylglucosamine 1-carboxyvinyltransferase: R50345_00635, R50345_28755, R50345_23070.
* UDP-N-acetyl-3-(1-carboxyvinyl)-D-glucosamine => UDP-N-acetylmuramate. UDP-N-acetylmuramate + NAD+ <=> UDP-N-acetyl-3-(1-carboxyvinyl)-D-glucosamine + NADH + H+ (R03191, EC 1.3.1.98). Catalysed by UDP-N-acetylmuramate dehydrogenase: murB (R50345_16550).
* UDP-N-acetylmuramate => UDP-N-acetylmuramoyl-L-alanine. ATP + UDP-N-acetylmuramate + L-Alanine <=> ADP + Orthophosphate + UDP-N-acetylmuramoyl-L-alanine (R03193, EC 6.3.2.8). Catalysed by UDP-N-acetylmuramate--alanine ligase: murC (R50345_24305).
* UDP-N-acetylmuramoyl-L-alanine => UDP-N-acetylmuramoyl-L-alanyl-D-glutamate. ATP + UDP-N-acetylmuramoyl-L-alanine + D-Glutamate <=> ADP + Orthophosphate + UDP-N-acetylmuramoyl-L-alanyl-D-glutamate (R02783, EC 6.3.2.9). Catalysed by UDP-N-acetylmuramoylalanine--D-glutamate ligase: murD (R50345_23085).
* UDP-N-acetylmuramoyl-L-alanyl-gamma-D-glutamyl-L-lysine + D-Alanyl-D-alanine => UDPMurNAc(oyl-L-Ala-D-gamma-Glu-L-Lys-D-Ala-D-Ala). ATP + UDP-N-acetylmuramoyl-L-alanyl-gamma-D-glutamyl-L-lysine + D-Alanyl-D-alanine <=> ADP + Orthophosphate + UDPMurNAc(oyl-L-Ala-D-gamma-Glu-L-Lys-D-Ala-D-Ala) (R04573, EC 6.3.2.10). Catalysed by UDP-N-acetylmuramoyl-tripeptide--D-alanyl-D-alanine ligase: R50345_23095.
* UDPMurNAc(oyl-L-Ala-D-gamma-Glu-L-Lys-D-Ala-D-Ala) + di-trans,poly-cis-Undecaprenyl phosphate => MurAc(oyl-L-Ala-D-gamma-Glu-L-Lys-D-Ala-D-Ala)-diphospho-undecaprenol. UDPMurNAc(oyl-L-Ala-D-gamma-Glu-L-Lys-D-Ala-D-Ala) + di-trans,poly-cis-Undecaprenyl phosphate <=> UMP + MurAc(oyl-L-Ala-D-gamma-Glu-L-Lys-D-Ala-D-Ala)-diphospho-undecaprenol (R05629, EC 2.7.8.13). Catalysed by phospho-N-acetylmuramoyl-pentapeptide-transferase: R50345_13820, R50345_23090.
* MurAc(oyl-L-Ala-D-gamma-Glu-L-Lys-D-Ala-D-Ala)-diphospho-undecaprenol => Undecaprenyl-diphospho-N-acetylmuramoyl-(N-acetylglucosamine)-L-alanyl-gamma-D-glutamyl-L-lysyl-D-alanyl-D-alanine. MurAc(oyl-L-Ala-D-gamma-Glu-L-Lys-D-Ala-D-Ala)-diphospho-undecaprenol + UDP-N-acetyl-alpha-D-glucosamine <=> Undecaprenyl-diphospho-N-acetylmuramoyl-(N-acetylglucosamine)-L-alanyl-gamma-D-glutamyl-L-lysyl-D-alanyl-D-alanine + UDP (R05662, EC 2.4.1.227). Catalysed by UDP-N-acetylglucosamine--N-acetylmuramyl-(pentapeptide) pyrophosphoryl-undecaprenol N-acetylglucosamine transferase: R50345_23075, R50345_30125.
* UDP-N-acetylmuramoyl-L-alanyl-D-glutamate => UDP-N-acetylmuramoyl-L-alanyl-gamma-D-glutamyl-meso-2,6-diaminopimelate. ATP + UDP-N-acetylmuramoyl-L-alanyl-D-glutamate + meso-2,6-Diaminoheptanedioate <=> ADP + Orthophosphate + UDP-N-acetylmuramoyl-L-alanyl-gamma-D-glutamyl-meso-2,6-diaminopimelate (R02788, EC 6.3.2.13). Catalysed by UDP-N-acetylmuramoyl-L-alanyl-D-glutamate--2,6-diaminopimelate ligase: R50345_23100.
* UDP-N-acetylmuramoyl-L-alanyl-gamma-D-glutamyl-meso-2,6-diaminopimelate + D-Alanyl-D-alanine => UDP-N-acetylmuramoyl-L-alanyl-D-glutamyl-6-carboxy-L-lysyl-D-alanyl-D-alanine. ATP + UDP-N-acetylmuramoyl-L-alanyl-gamma-D-glutamyl-meso-2,6-diaminopimelate + D-Alanyl-D-alanine <=> ADP + Orthophosphate + UDP-N-acetylmuramoyl-L-alanyl-D-glutamyl-6-carboxy-L-lysyl-D-alanyl-D-alanine (R04617, EC 6.3.2.10). Catalysed by UDP-N-acetylmuramoyl-tripeptide--D-alanyl-D-alanine ligase: R50345_23095.
* UDP-N-acetylmuramoyl-L-alanyl-D-glutamyl-6-carboxy-L-lysyl-D-alanyl-D-alanine + di-trans,poly-cis-Undecaprenyl phosphate => Undecaprenyl-diphospho-N-acetylmuramoyl-L-alanyl-D-glutamyl-meso-2,6-diaminopimeloyl-D-alanyl-D-alanine. UDP-N-acetylmuramoyl-L-alanyl-D-glutamyl-6-carboxy-L-lysyl-D-alanyl-D-alanine + di-trans,poly-cis-Undecaprenyl phosphate <=> UMP + Undecaprenyl-diphospho-N-acetylmuramoyl-L-alanyl-D-glutamyl-meso-2,6-diaminopimeloyl-D-alanyl-D-alanine (R05630, EC 2.7.8.13). Catalysed by phospho-N-acetylmuramoyl-pentapeptide-transferase: R50345_13820, R50345_23090.
* Undecaprenyl-diphospho-N-acetylmuramoyl-L-alanyl-D-glutamyl-meso-2,6-diaminopimeloyl-D-alanyl-D-alanine => Undecaprenyl-diphospho-N-acetylmuramoyl-(N-acetylglucosamine)-L-alanyl-D-glutamyl-meso-2,6-diaminopimeloyl-D-alanyl-D-alanine. Undecaprenyl-diphospho-N-acetylmuramoyl-L-alanyl-D-glutamyl-meso-2,6-diaminopimeloyl-D-alanyl-D-alanine + UDP-N-acetyl-alpha-D-glucosamine <=> Undecaprenyl-diphospho-N-acetylmuramoyl-(N-acetylglucosamine)-L-alanyl-D-glutamyl-meso-2,6-diaminopimeloyl-D-alanyl-D-alanine + UDP (R05032, EC 2.4.1.227). Catalysed by UDP-N-acetylglucosamine--N-acetylmuramyl-(pentapeptide) pyrophosphoryl-undecaprenol N-acetylglucosamine transferase: R50345_23075, R50345_30125.
* UDP-N-acetyl-3-(1-carboxyvinyl)-D-glucosamine => UDP-N-acetylmuramate. UDP-N-acetylmuramate + NADP+ <=> UDP-N-acetyl-3-(1-carboxyvinyl)-D-glucosamine + NADPH + H+ (R03192, EC 1.3.1.98). Catalysed by UDP-N-acetylmuramate dehydrogenase: murB.
* D-Alanine <=> D-Alanyl-D-alanine. ATP + 2 D-Alanine <=> ADP + Orthophosphate + D-Alanyl-D-alanine (R01150, EC 6.3.2.4). Catalysed by D-alanine-D-alanine ligase: R50345_06410, ddl (R50345_02965).
* di-trans,poly-cis-Undecaprenol => di-trans,poly-cis-Undecaprenyl phosphate. ATP + di-trans,poly-cis-Undecaprenol <=> ADP + di-trans,poly-cis-Undecaprenyl phosphate (R05626, EC 2.7.1.66). Catalysed by undecaprenol kinase: R50345_23345.
* trans,trans-Farnesyl diphosphate => di-trans,poly-cis-Undecaprenyl diphosphate. trans,trans-Farnesyl diphosphate + 8 Isopentenyl diphosphate <=> di-trans,poly-cis-Undecaprenyl diphosphate + 8 Diphosphate (R06447, EC 2.5.1.31). Catalysed by undecaprenyl diphosphate synthase: R50345_18665.
* di-trans,poly-cis-Undecaprenyl diphosphate => di-trans,poly-cis-Undecaprenyl phosphate. di-trans,poly-cis-Undecaprenyl diphosphate + H2O <=> di-trans,poly-cis-Undecaprenyl phosphate + Orthophosphate (R05627, EC 3.6.1.27). Catalysed by undecaprenyl-diphosphatase: R50345_09305, R50345_19620, R50345_21930; undecaprenyl-diphosphatase: R50345_06720, R50345_12770.

## Other genes on the map
* R50345_17130: penicillin-binding protein [K12555; EC 2.4.99.28, 3.4.16.4]
* R50345_28115: hypothetical protein [K12555; EC 2.4.99.28, 3.4.16.4]
* R50345_00590: carboxypeptidase [K21464; EC 2.4.99.28, 3.4.16.4]
* R50345_23110: stage V sporulation protein D [K08724]
* R50345_23105: stage V sporulation protein D [K08384]
* R50345_21290: D-alanyl-D-alanine carboxypeptidase [K07258; EC 3.4.16.4]
* R50345_00470: peptidase M15 [K07258; EC 3.4.16.4]
* R50345_30695: peptidase M15 [K07258; EC 3.4.16.4]
* R50345_21015: peptidase M15 [K07258; EC 3.4.16.4]
* R50345_29040: peptidase M15 [K07260; EC 3.4.17.14]
* R50345_29865: hypothetical protein [K07260; EC 3.4.17.14]
